SRR9221899.asm1 (Gibbons-Lab/2021_microbiome_course_data), a genome-scale metabolic model of an organism or community that the file does not name: subsystems with one or two reactions
The model file names no subsystems; reactions are grouped by the subsystem or pathway that their identifiers have in BiGG, VMH, KEGG or MetaCyc, so a group may be only a fragment of its pathway.

- (R)-Propane-1,2-diol → H2O + Propanal in the cytosol. R Propane 1 2 diol dehydratase, no gene assigned.
Subsystem: 1 2 Propanediol Catabolism

- H+ + L-Lactaldehyde + NADPH ⇌ 1,3-Propanediol + NADP+ in the cytosol. 1,3-propanediol dehydrogenase, encoded by k79_18_80.
Subsystem: Alternate Carbon

- 4-Hydroxyphenylacetaldehyde + H2O + NAD+ ⇌ 4-Hydroxyphenylacetate + 2 H+ + NADH in the cytosol. Aldehyde dehydrogenase  4 hydroxyphenylacetaldehyde  NAD (EC 1.2.1.53), encoded by k79_111_63.
Subsystem: Aromatic Acid Breakdown

- 4-Hydroxy-benzyl alcohol + NAD+ ⇌ 4-Hydroxybenzaldehyde + H+ + NADH in the cytosol. 4 hydroxy benzyl alcohol dehydrogenase, no gene assigned.
Subsystem: Cofactor and Prosthetic Group Biosynthesis, Thiamine Metabolism

- N-Acetyl-D-glucosamine 6-phosphate ⇌ N-Acetyl-D-glucosamine 1-phosphate in the cytosol. Phosphoacetylglucosamine mutase (EC 5.4.2.3), encoded by k79_100_66.
Subsystem: Aminosugars metabolism

- NAD+ + Octanoyl-CoA (n-C8:0CoA) ⇌ H+ + NADH + Trans-Oct-2-enoyl-CoA in the cytosol. Acyl-CoA dehydrogenase (octanoyl-CoA) (EC 1.3.99.3), no gene assigned.
- ATP + CoA + Tetradecanoate (n-C14:0) → AMP + Diphosphate + Tetradecanoyl-CoA (n-C14:0CoA) in the cytosol. Fatty acid  CoA ligase  tetradecanoate, encoded by k79_38_1.
Subsystem: Fatty Acid Degradation

- FMN C17H19N4O9P + H2O → Phosphate + Riboflavin C17H20N4O6 in the cytosol. Acid phosphatase (FMN) (EC 3.1.3.102, 3.1.3.2), encoded by k79_113_53 or k79_71_78 or k79_96_48.
- 2 5 Diamino 6 hydroxy 4 5 phosphoribosylamino pyrimidine + H2O + H+ → 5-Amino-6-(5'-phosphoribosylamino)uracil + Ammonium in the cytosol. Diaminohydroxyphosphoribosylaminopyrimidine deaminase, encoded by k79_26_8.
Subsystem: Riboflavin metabolism

- Adenosyl cobinamide + H2O ⇌ Adenosyl-cobyric acid + 1-Aminopropan-2-ol in the cytosol. MNXR85327 (EC 3.5.1.90), no gene assigned.
Subsystem: Vitamins & Cofactor Biosynthesis

- 2-Aminoethylphosphonate + Pyruvate → Phosphonoacetaldehyde + L-Alanine + H+ in the cytosol. 2 aminoethylphosphonate pyruvate transaminase (EC 2.6.1.37), no gene assigned.
Subsystem: aminophosphonate metabolism

- 5-amino-1-(5-phospho-D-ribosyl)imidazole + H2O → 4-Amino-5-hydroxymethyl-2-methylpyrimidine + Glycolaldehyde + 0.5 O2 + Phosphate in the cytosol. 4 amino 5 hydroxymethyl 2 methylpyrimidine synthetase, encoded by k79_83_80.
Subsystem: Coenzymes and prosthetic groups

- 5-amino-1-(5-phospho-D-ribosyl)imidazole + CO2 ⇌ 5-amino-1-(5-phospho-D-ribosyl)imidazole-4-carboxylate + H+ in the cytosol. Phosphoribosylaminoimidazole carboxylase (EC 4.1.1.21), encoded by k79_92_10 or k79_92_11 or (k79_92_10 and k79_92_11).
Subsystem: IMP Biosynthesis

- (S)-3-Methyl-2-oxopentanoate + L-Glutamate ⇌ 2-Oxoglutarate + L-Isoleucine in the cytosol. Branched-chain-amino-acid transaminase, encoded by k79_54_54.
- 2-Oxoglutarate + D-Alanine ⇌ D-Glutamate + Pyruvate in the cytosol. D-alanine transaminase (EC 2.6.1.21), encoded by k79_33_47.
Subsystem: Stickland Reaction

- D-Glyceraldehyde + H+ + NADPH ⇌ Glycerol + NADP+ in the cytosol. Alcohol dehydrogenase  glycerol  NADP (EC 1.1.1.2, 1.1.1.21, 1.1.1.372, 1.1.1.72), encoded by k79_35_102 or k79_42_17 or k79_71_55 or k79_76_32.
- D-Glyceraldehyde + H2O + NAD+ → (R)-Glycerate + 2 H+ + NADH in the cytosol. D-Glyceraldehyde dehydrogenase (EC 1.2.1.3), encoded by k79_111_63.
Subsystem: Glycerolipid metabolism

- H2O + Indole 3 acetaldehyde + NAD+ → 2 H+ + Indole 3 acetate + NADH in the cytosol. Aldehyde dehydrogenase (indole-3-acetaldehyde, NAD) (EC 1.2.1.3), encoded by k79_111_63.
- 2-Oxoglutarate + L-Tryptophan ⇌ L-Glutamate + Indolepyruvate in the cytosol. Tryptophan transaminase (EC 2.6.1.27), encoded by k79_65_20 or k79_69_50 or k79_96_51.
Subsystem: Tryptophan metabolism

- H2O + (S)-Methylmalonate semialdehyde + NAD+ ⇌ 2 H+ + Methylmalonate + NADH in the cytosol. ALDH_1, no gene assigned.
Subsystem: Lysine degradation

- 2-Demethylmenaquinol 8 + S-Adenosyl-L-methionine → S-Adenosyl-L-homocysteine + 3 H+ + Menaquinone 8 in the cytosol. AMMQLT8_2, no gene assigned.
- All-trans-Heptaprenyl diphosphate + Isopentenyl diphosphate → All-trans-Octaprenyl diphosphate + Diphosphate in the cytosol. R05611, encoded by k79_83_77 or k79_92_36.
Subsystem: Ubiquinone and other terpenoid-quinone biosynthesis

- ATP + H+ + Pantetheine 4'-phosphate → Dephospho-CoA + Diphosphate in the cytosol. ATP:pantetheine-4'-phosphate adenylyltransferase (EC 2.7.7.3), encoded by k79_111_77.
Subsystem: Cofactor and Prosthetic Group Biosynthesis, Pantothenate and CoA Biosynthesis

- L-Arabinose + H+ + NADPH → L Arabinitol + NADP+ in the cytosol. Arabinose reductase (EC 1.1.1.2, 1.1.1.21), encoded by k79_35_102 or k79_42_20.
Subsystem: Pentose and glucuronate interconversions

- L-Arginine + H2O → Ornithine + Urea in the cytosol. Arginase (EC 3.5.3.1), encoded by k79_20_33.
Subsystem: Urea cycle/amino group metabolism

- L-Arogenate → CO2 + H2O + L-Phenylalanine in the cytosol. L-Arogenate hydro-lyase (EC 4.2.1.51, 4.2.1.91), encoded by k79_76_44.
- NADP+ + Quinate ⇌ 3-Dehydroquinate + H+ + NADPH in the cytosol. Quinate dehydrogenase  NADP, encoded by k79_91_11.
Subsystem: Phenylalanine, tyrosine and tryptophan biosynthesis

- 3-Ureidoisobutyrate + H2O + 2 H+ → L-3-Amino-isobutanoate + CO2 + Ammonium in the cytosol. Beta ureidopropionase, no gene assigned.
Subsystem: Alternate Carbon and Nitrogen source, Nucleotide Metabolism

- 2 Hydrogen peroxide → 2 H2O + O2 in the cytosol. Catalase (EC 1.11.1.21, 1.11.1.6), encoded by k79_73_11.
- 2 H+ + 2 Superoxide anion → Hydrogen peroxide + O2 in the cytosol. Superoxide dismutase (EC 1.15.1.1), encoded by k79_80_91.
Subsystem: ROS Detoxification

- Choline + FAD → Betaine aldehyde + FADH2 in the cytosol. Choline dehydrogenase  FAD dependent (EC 1.1.99.1), encoded by k79_71_55.
Subsystem: Other function

- Carbon monoxide + 2 Oxidized ferredoxin + H2O ⇌ CO2 + 2 Reduced ferredoxin + 2 H+ in the cytosol. MNXR26399, no gene assigned.
Subsystem: Carbon metabolism

- 7,8-Dihydrofolate + H+ + NADH → NAD+ + 5,6,7,8-Tetrahydrofolate in the cytosol. Dihydrofolate reductase (NAD+) (EC 1.5.1.3), encoded by k79_59_53 or k79_59_54.
- N1-(5-Phospho-D-ribosyl)glycinamide + H2O + 5,10-Methenyltetrahydrofolate → N2-Formyl-N1-(5-phospho-D-ribosyl)glycinamide + 2 H+ + 5,6,7,8-Tetrahydrofolate in the cytosol. FGFT_1, encoded by k79_92_5.
Subsystem: One carbon pool by folate

- NADH + Orotate + H+ → (S)-Dihydroorotate + NAD+ in the cytosol. Dihydoorotic acid dehydrogenase (EC 1.3.1.14), encoded by k79_43_30.
Subsystem: Pyrimidine Biosynthesis

- 2,3-diketo-5-methylthio-1-phosphopentane + H2O → 1,2-Dihydroxy-5-(methylthio)pent-1-en-3-one + Phosphate in the cytosol. Enolase-phosphatase E1 (EC 3.1.3.77), no gene assigned.
Subsystem: Methionine Salvage

- Formate + NAD+ → CO2 + NADH in the cytosol. Formate dehydrogenase (EC 1.2.1.2), encoded by k79_18_86 or k79_42_10 or k79_59_7 or k79_76_103.
Subsystem: Methane metabolism

- Flavin mononucleotide reduced C17H21N4O9P + Hexanesulfonate + O2 → FMN C17H19N4O9P + H2O + H+ + Hexanal + Sulfite in the cytosol. FMN dependent monooxygenase  hexanesulfonate, no gene assigned.
- Flavin mononucleotide reduced C17H21N4O9P + O2 + Taurine → Aminoacetaldehyde C2H5NO + FMN C17H19N4O9P + H2O + H+ + Sulfite in the cytosol. FMN dependent monooxygenase  taurine, no gene assigned.
Subsystem: Phosphate and sulfur

- Farnesyl diphosphate + Isopentenyl diphosphate → Geranylgeranyl diphosphate + Diphosphate in the cytosol. Farnesyltranstransferase (EC 2.5.1.29), encoded by k79_12_91 or k79_6_19 or k79_83_77 or k79_92_36.
Subsystem: Cholesterol metabolism

- Beta-1,3/1,4-glucan (Barley, n=4, Glc beta1->3,4 Glc) + 3 H2O → 4 D-Glucose in the cytosol. Glucan hydrolysis by beta-1,4- and beta-1,3 glucosidase, encoded by k79_100_146.
- Beta-1,3/1,4-glucan (Barley, n=6, Glc beta1->3,4 Glc) + 5 H2O → 6 D-Glucose in the cytosol. Glucan hydrolysis by beta-1,4- and beta-1,3 glucosidase, encoded by k79_100_146.
Subsystem: Glucan Metabolism

- ATP + (R)-Glycerate → 3-Phospho-D-glycerate + ADP + H+ in the cytosol. Glycerate kinase (EC 2.7.1.31), encoded by k79_80_55.
- Glyoxylate + H+ + NADH → Glycolate + NAD+ in the cytosol. Glycolate dehydrogenase (NAD) (EC 1.1.1.26, 1.1.1.29, 1.1.1.79), encoded by k79_83_69.
Subsystem: Glyoxylate Metabolism

- 2 Reduced glutathione + Hydrogen peroxide → Oxidized glutathione + 2 H2O in the extracellular space. Glutathione peroxidase (EC 1.11.1.9), encoded by k79_80_30.
- 2 Reduced glutathione + Hydrogen peroxide → Oxidized glutathione + 2 H2O in the cytosol. Glutathione peridoxase (EC 1.11.1.9), encoded by k79_28_40 or k79_38_1 or k79_80_30.
Subsystem: Glutathione metabolism

- H+ + NADPH ⇌ Hydrogen + NADP+ in the cytosol. Bidirectional [NiFe] Hydrogenase (EC 1.12.1.3, 1.12.1.5), encoded by k79_76_102 and k79_76_103 and k79_76_111.
Subsystem: Hydrogen production

- 3-Hydroxy-2-methylpropanoate + NAD+ → H+ + S Methylmalonate semialdehyde + NADH in the cytosol. 3 hydroxyacyl CoA dehydrogenase, no gene assigned.
- Acetyl-CoA + 17 H+ + 6 Malonyl CoA + 12 NADPH → 6 CO2 + 7 CoA + 5 H2O + 12 NADP+ + Tetradecanoate (n-C14:0) in the cytosol. B-ketoacyl synthetase (n-C14:0) (EC 2.3.1.41), encoded by (k79_100_223 and k79_100_225 and k79_100_226 and k79_100_227) or (k79_100_223 and k79_100_225 and k79_100_226 and k79_100_227 and k79_100_228).
Subsystem: Lipids

- 2 H+ + Hydroxylamine + NADH ⇌ H2O + NAD+ + Ammonium in the cytosol. Hydroxylamine reductase (EC 1.7.1.10, 1.7.99.1), encoded by k79_6_39.
- Nitrate + Reduced thioredoxin → H2O + Nitrite + Oxidized thioredoxin in the cytosol. NTRARz, encoded by k79_38_1.
Subsystem: Nitrite metabolism

- All trans Hexaprenyl diphosphate + Isopentenyl diphosphate → All-trans-Heptaprenyl diphosphate + Diphosphate in the cytosol. Trans-hexaprenyltranstransferase (EC 2.5.1.-), encoded by k79_83_77 or k79_92_36.
Subsystem: Teichoic acid biosynthesis

- Mercaptopyruvate + Sulfite → Pyruvate + Thiosulfate in the cytosol. 3-Mercaptopyruvate:Cyanide Sulfurtransferase, no gene assigned.
Subsystem: Sulfite metabolism

- Isocitrate + NAD+ ⇌ 2-Oxoglutarate + CO2 + NADH in the cytosol. Isocitrate dehydrogenase (NAD) (EC 1.1.1.286, 1.1.1.41), encoded by k79_69_70.
Subsystem: Citrate cycle (TCA cycle)

- Acetyl-CoA + 20 H+ + 7 Malonyl CoA + 14 NADPH → 7 CO2 + 8 CoA + 6 H2O + Hexadecanoate (n-C16:0) + 14 NADP+ in the cytosol. B-ketoacyl synthetase (palmitate, n-C16:0) (EC 2.3.1.41, 2.3.1.85), encoded by (k79_100_223 and k79_100_227) or (k79_100_225 and k79_100_226 and k79_100_227) or (k79_100_223 and k79_100_225 and k79_100_226 and k79_100_227 and k79_100_228).
Subsystem: Fatty acid elongation

- H2O + Laminaribiose → 2 D-Glucose in the cytosol. Laminaribiase, encoded by k79_100_146.
Subsystem: Laminarine Metabolism

- H+ + NADPH + 0.5 O2 → H2O + NADP+ in the cytosol. Mehler reaction (EC 1.6.3.2), encoded by k79_59_5.
Subsystem: Photosynthesis

- CoA + (S)-Methylmalonate semialdehyde + NAD+ → CO2 + NADH + Propanoyl-CoA in the cytosol. (S)-Methylmalonate semialdehyde:NAD+ oxidoreductase (CoA-propanoylating) (EC 1.2.1.27), no gene assigned.
Subsystem: Propanoate metabolism

- H+ + Nicotinate + 5-Phospho-alpha-D-ribose 1-diphosphate ⇌ Nicotinate D-ribonucleotide + Diphosphate in the cytosol. NAPRTase (rev) (EC 2.4.2.11), encoded by k79_91_59.
- L-Aspartate + NADP+ → 2 H+ + Iminoaspartate + NADPH in the cytosol. L-aspartate oxidase (EC 1.4.1.21), no gene assigned.
Subsystem: Nicotinate and nicotinamide metabolism

- Nitrite [cytosol] ⇌ Nitrite [extracellular space]. Nitrite transport, extracellular, encoded by k79_43_18 or k79_59_103.
- Zinc [extracellular space] → Zinc [cytosol]. Cation Diffusion Facilitator (Cdf) Tcdb:2.A.4.2.3, encoded by k79_100_148 or k79_111_62 or k79_18_79 or k79_35_70.
Subsystem: Channel-type facilitator

- L-Carnosine + H2O → Beta-Alanine + L-Histidine in the cytosol. Nalpha-(beta-alanyl)-L-histidine hydrolase IR, encoded by k79_91_56.
Subsystem: beta-Alanine metabolism

- 3 H+ [cytosol] + Menaquinone 6 [cytosol] + NADPH [cytosol] → 2 H+ [extracellular space] + Menaquinol 6 [cytosol] + NADP+ [cytosol]. NDH 1, encoded by k79_76_102.
Subsystem: Respiratory chain

- H+ + Ammonia ⇌ Ammonium in the cytosol. Ammomnium proton dissociation, spontaneous (no gene).
Subsystem: Other

- ATP + H2O → ADP + H+ + Phosphate in the cytosol. Nucleoside-triphosphatase (ATP) (EC 3.6.1.15, 3.6.1.3, 3.6.1.5, 3.6.1.8, 3.6.3.1, 3.6.3.10, 3.6.3.11, 3.6.3.12, 3.6.3.14, 3.6.3.15, 3.6.3.16, 3.6.3.17, 3.6.3.18, 3.6.3.19, 3.6.3.2, 3.6.3.20, 3.6.3.21, 3.6.3.22, 3.6.3.23, 3.6.3.24, 3.6.3.25, 3.6.3.26, 3.6.3.27, 3.6.3.28, 3.6.3.29, 3.6.3.3, 3.6.3.30, 3.6.3.31, 3.6.3.32, 3.6.3.33, 3.6.3.34, 3.6.3.35, 3.6.3.36, 3.6.3.37, 3.6.3.38, 3.6.3.39, 3.6.3.4, 3.6.3.40, 3.6.3.41, 3.6.3.42, 3.6.3.43, 3.6.3.44, 3.6.3.46, 3.6.3.47, 3.6.3.48, 3.6.3.49, 3.6.3.5, 3.6.3.50, 3.6.3.51, 3.6.3.52, 3.6.3.53, 3.6.3.54, 3.6.3.6, 3.6.3.7, 3.6.3.8, 3.6.3.9, 3.6.4.1, 3.6.4.10, 3.6.4.11, 3.6.4.12, 3.6.4.13, 3.6.4.2, 3.6.4.3, 3.6.4.4, 3.6.4.5, 3.6.4.6, 3.6.4.7, 3.6.4.8, 3.6.4.9), encoded by k79_111_5 or k79_112_27.
- ATP + H2O → ADP + H+ + Phosphate in the cytosol. ATP maintenance requirement (EC 3.6.1.15, 3.6.1.3, 3.6.1.5), no gene assigned.
Subsystem: Biomass and maintenance functions

- ATP [cytosol] + H2O [cytosol] + Ornithine [extracellular space] → ADP [cytosol] + H+ [cytosol] + Ornithine [cytosol] + Phosphate [cytosol]. Ornithine transport via ABC system (EC 3.6.3.21), encoded by k79_116_50.
Subsystem: ORN transport

- 2-Oxoglutarate + Pyridoxamine 5'-phosphate → D-Glutamate + Pyridoxal 5'-phosphate in the cytosol. P52O, no gene assigned.
- H+ + NADPH + Pyridoxal → NADP+ + Pyridoxine in the cytosol. Pyridoxine:NADP+ 4-oxidoreductase (EC 1.1.1.65), encoded by k79_42_17.
Subsystem: Vitamin B6 metabolism

- Dihydrosirohydrochlorin + NADP+ → H+ + NADPH + Sirohydrochlorin in the cytosol. PC2DHG, encoded by k79_80_5.
Subsystem: Porphyrin and chlorophyll metabolism

- H+ + Lipoamide + Pyruvate → S-Acetyldihydrolipoamide + CO2 in the cytosol. Pyruvate dehydrogenase (lipoamide) (EC 1.2.4.1), no gene assigned.
- S-Acetyldihydrolipoamide + CoA ⇌ Acetyl-CoA + Dihydrolipoamide in the cytosol. Pyruvate dehydrogenase (dihydrolipoamide) reversible (EC 2.3.1.12, 2.3.1.168), no gene assigned.
Subsystem: Gluconeogenesis

- H+ + L-Phenylalanine → CO2 + Phenethylamine in the cytosol. L-Phenylalanine carboxy-lyase (EC 4.1.1.28, 4.1.1.53), encoded by k79_20_30.
- H2O + O2 + Phenethylamine → Hydrogen peroxide + Ammonium + Phenylacetaldehyde in the cytosol. Phenethylamine oxidase (EC 1.4.3.21, 1.4.3.22, 1.4.3.4, 1.4.3.6), no gene assigned.
Subsystem: Phenylalanine metabolism

- H2O + Phenethylamine + Pyrroloquinoline-quinone → Ammonium + Phenylacetaldehyde + Reduced pyrroloquinoline-quinone in the periplasm. Phenethylamine pqq  oxidoreductase  deaminating, no gene assigned.
Subsystem: Aromatic Compounds Degradation, Phenylacetyl CoA Catabolom

- O2 + L-Phenylalanine + Tetrahydromonapterin → Dihydromonapterin + H2O + L-Tyrosine in the cytosol. L Phenylalanine tetrahydrobiopterinoxygen oxidoreductase  Tetrahydromonapterin, no gene assigned.
Subsystem: Aromatic Compounds Degradation, Homogentisate pathway

- Phosphonoacetaldehyde + H2O + H+ + NAD+ → NADH + Phosphonoacetate in the cytosol. PHHL2, encoded by k79_111_63.
- H2O + Phosphonoacetate ⇌ Acetate + 3 H+ + Phosphate in the cytosol. PHHL, encoded by k79_98_11.
Subsystem: Phosphonate and phosphate metabolism

- 47 GDP + Polyphosphate 50 → 47 GTP + Inorganic triphosphate in the cytosol. Polyphosphate utilization  GDP dependent, encoded by k79_71_88.
- 47 ATP + Inorganic triphosphate ⇌ 47 ADP + Polyphosphate 50 in the cytosol. Polyphosphate kinase  PolyP synthesis, encoded by k79_71_88.
Subsystem: Inorganic polyphosphates metabolism

- D-4'-Phosphopantothenate + ATP + L-Cysteine → N-((R)-4-Phosphopantothenoyl)-L-cysteine + AMP + H+ + Diphosphate in the cytosol. 4'-Phosphopantothenate:L-cysteine ligase (EC 6.3.2.5), encoded by k79_65_10.
Subsystem: CoA Biosynthesis

- Alpha-D-Ribose 5-phosphate + Uracil → H2O + Pseudouridine 5 phosphate in the cytosol. Pseudouridylate synthase, encoded by k79_112_17 or k79_80_171.
Subsystem: Translation

- H2O + Raffinose → D-Fructose + Melibiose in the cytosol. Raffinose hydrolyzing enzyme (EC 3.2.1.26), encoded by k79_106_17 or k79_33_48 or k79_40_4.
Subsystem: Raffinose Metabolism

- H2O + Raffinose → D-Fructose + Melibiose in the periplasm. Raffinose hydrolase (EC 3.2.1.26), encoded by k79_40_4.
Subsystem: Alternate Carbon source

- H2O + Sucrose 6-phosphate → Phosphate + Sucrose in the cytosol. Sucrose-phosphate phosphatase (EC 3.1.3.24), encoded by k79_92_37.
Subsystem: Glycogen and sucrose metabolism

- Fumarate [extracellular space] + Succinate [cytosol] ⇌ Fumarate [cytosol] + Succinate [extracellular space]. Succinate:fumarate antiporter, no gene assigned.
Subsystem: FUM transport

- L-Cysteine + 1-deoxy-D-xylulose + L-Tyrosine → 4-Hydroxy-benzyl alcohol + 4-Methyl-5-(2-hydroxyethyl)-thiazole + CO2 + H2O + 2 H+ + Ammonium + Pyruvate in the cytosol. THZSN, encoded by k79_59_66.
Subsystem: Thiamin Biosynthesis

- H2O + UDP-N-acetyl-D-glucosamine ⇌ N-Acetyl-D-mannosamine + H+ + UDP in the cytosol. UDP-N-acetyl-D-glucosamine 2-epimerase (Hydrolysis) (EC 3.2.1.183, 5.1.3.14, 5.1.3.7), encoded by k79_18_108 or k79_83_24.
- UDP-N-acetyl-D-glucosamine ⇌ UDP-N-acetyl-D-galactosamine in the cytosol. UDP-N-acetylglucosamine 4-epimerase (EC 5.1.3.2, 5.1.3.7), encoded by k79_18_108 or k79_54_48.
Subsystem: Aminosugar metabolism

- H+ + NADH + UDP-N-acetyl-3-O-(1-carboxyvinyl)-D-glucosamine → NAD+ + UDP-N-acetylmuramate in the cytosol. UAGHD, encoded by k79_6_68.
Subsystem: Amino sugar and nucleotide sugar metabolism

- Undecaprenyl-diphospho-N-acetylmuramoyl-L-alanyl-gamma-D-glutamyl-L-lysyl-D-alanyl-D-alanine + UDP-N-acetyl-D-glucosamine → H+ + Undecaprenyl-diphospho-N-acetylmuramoyl-(N-acetylglucosamine)-L-alanyl-gamma-D-glutamyl-L-lysyl-D-alanyl-D-alanine + UDP in the cytosol. UDP-N-acetylglucosamine-N-acetylmuramyl-(pentapeptide)pyrophosphoryl-undecaprenol N-acetylglucosamine transferase (EC 2.4.1.227), encoded by k79_6_67.
Subsystem: Peptidoglycan Metabolism